Carbon metabolism - Sphingomonas sp. AAP5
KEGG pathway saap01200
Organism: Sphingomonas sp. AAP5 (Prokaryotes > Bacteria > Alphaproteobacteria > Sphingomonas)
Projected from a reference pathway through KEGG orthologs, so not all of it need apply to this organism.
Class: Pathway map

[Pentose phosphate pathway (Pentose phosphate cycle) (module M00004, complete in this genome)]
1) beta-D-Glucose 6-phosphate => D-Glucono-1,5-lactone 6-phosphate. beta-D-Glucose 6-phosphate + NADP+ <=> D-Glucono-1,5-lactone 6-phosphate + NADPH + H+ (R02736, EC 1.1.1.363, 1.1.1.49). Catalysed by glucose-6-phosphate 1-dehydrogenase: zwf (E2E30_05740). Alternatively: beta-D-Glucose 6-phosphate + NAD+ <=> D-Glucono-1,5-lactone 6-phosphate + NADH + H+ (R10907, EC 1.1.1.363). Catalysed by glucose-6-phosphate 1-dehydrogenase: zwf.
2) D-Glucono-1,5-lactone 6-phosphate => 6-Phospho-D-gluconate. D-Glucono-1,5-lactone 6-phosphate + H2O <=> 6-Phospho-D-gluconate (R02035, EC 3.1.1.31). Catalysed by 6-phosphogluconolactonase: pgl (E2E30_05735); 6-phosphogluconolactonase: E2E30_07635.
3) 6-Phospho-D-gluconate => D-Ribulose 5-phosphate. 6-Phospho-D-gluconate + NADP+ <=> D-Ribulose 5-phosphate + CO2 + NADPH + H+ (R01528, EC 1.1.1.44). Catalysed by 6-phosphogluconate dehydrogenase: gnd (E2E30_18110). Alternatively: 6-Phospho-D-gluconate + NAD+ <=> D-Ribulose 5-phosphate + CO2 + NADH + H+ (R10221, EC 1.1.1.343). Catalysed by 6-phosphogluconate dehydrogenase: gnd.
4) D-Ribulose 5-phosphate <=> D-Xylulose 5-phosphate (R01529, EC 5.1.3.1). Catalysed by ribulose-phosphate 3-epimerase: E2E30_15695.
5) From the product of step 3: D-Ribulose 5-phosphate <=> D-Ribose 5-phosphate. D-Ribose 5-phosphate <=> D-Ribulose 5-phosphate (R01056, EC 5.3.1.6). Catalysed by ribose 5-phosphate isomerase A: rpiA (E2E30_18095); ribose 5-phosphate isomerase B: rpiB (E2E30_15980).
6) D-Ribose 5-phosphate + D-Xylulose 5-phosphate <=> Sedoheptulose 7-phosphate + D-Glyceraldehyde 3-phosphate. Sedoheptulose 7-phosphate + D-Glyceraldehyde 3-phosphate <=> D-Ribose 5-phosphate + D-Xylulose 5-phosphate (R01641, EC 2.2.1.1). Catalysed by transketolase: tkt (E2E30_18100).
7) Sedoheptulose 7-phosphate + D-Glyceraldehyde 3-phosphate <=> D-Erythrose 4-phosphate + D-Fructose 6-phosphate (R08575, EC 2.2.1.2). Catalysed by transaldolase: tal (E2E30_18105).
8) D-Erythrose 4-phosphate + D-Xylulose 5-phosphate <=> D-Fructose 6-phosphate + D-Glyceraldehyde 3-phosphate. D-Fructose 6-phosphate + D-Glyceraldehyde 3-phosphate <=> D-Erythrose 4-phosphate + D-Xylulose 5-phosphate (R01067, EC 2.2.1.1). Catalysed by transketolase: tkt.
9) D-Fructose 6-phosphate <=> alpha-D-Glucose 6-phosphate. alpha-D-Glucose 6-phosphate <=> D-Fructose 6-phosphate (R13199, EC 5.3.1.9). Catalysed by glucose-6-phosphate isomerase: E2E30_12655.
10) alpha-D-Glucose 6-phosphate <=> beta-D-Glucose 6-phosphate (R02739, EC 5.3.1.9). Catalysed by glucose-6-phosphate isomerase: E2E30_12655.

[Citrate cycle (TCA cycle, Krebs cycle) (module M00009, complete in this genome)]
1) Acetyl-CoA + Oxaloacetate <=> Citrate. Citrate + CoA <=> Acetyl-CoA + H2O + Oxaloacetate (R00351, EC 2.3.3.1). Catalysed by citrate synthase: E2E30_03240.
2) Citrate => Isocitrate. Citrate <=> cis-Aconitate + H2O (R01325, EC 4.2.1.3). Catalysed by aconitate hydratase A / 2-methylisocitrate dehydratase: acnA (E2E30_10415). Then: Isocitrate <=> cis-Aconitate + H2O (R01900, EC 4.2.1.3). Catalysed by aconitate hydratase A / 2-methylisocitrate dehydratase: acnA. Alternatively: Citrate <=> Isocitrate (R01324, EC 4.2.1.3). Catalysed by aconitate hydratase A / 2-methylisocitrate dehydratase: acnA.
3) Isocitrate => 2-Oxoglutarate. Isocitrate + NADP+ <=> Oxalosuccinate + NADPH + H+ (R01899, EC 1.1.1.42). Catalysed by isocitrate dehydrogenase: E2E30_07010. Then: Oxalosuccinate <=> 2-Oxoglutarate + CO2 (R00268, EC 1.1.1.42). Catalysed by isocitrate dehydrogenase: E2E30_07010. Alternatively: Isocitrate + NADP+ <=> 2-Oxoglutarate + CO2 + NADPH + H+ (R00267, EC 1.1.1.42). Catalysed by isocitrate dehydrogenase: E2E30_07010.
4) 2-Oxoglutarate + Enzyme N6-(lipoyl)lysine => [Dihydrolipoyllysine-residue succinyltransferase] S-succinyldihydrolipoyllysine. 2-Oxoglutarate + Thiamin diphosphate <=> 3-Carboxy-1-hydroxypropyl-ThPP + CO2 (R00621, EC 1.2.4.2). Catalysed by 2-oxoglutarate dehydrogenase E1 component: E2E30_01205. Then: 3-Carboxy-1-hydroxypropyl-ThPP + Enzyme N6-(lipoyl)lysine <=> [Dihydrolipoyllysine-residue succinyltransferase] S-succinyldihydrolipoyllysine + Thiamin diphosphate (R03316, EC 1.2.4.2). Catalysed by 2-oxoglutarate dehydrogenase E1 component: E2E30_01205. Alternatively: 2-Oxoglutarate + Enzyme N6-(lipoyl)lysine <=> [Dihydrolipoyllysine-residue succinyltransferase] S-succinyldihydrolipoyllysine + CO2 (R01700, EC 1.2.4.2). Catalysed by 2-oxoglutarate dehydrogenase E1 component: E2E30_01205.
5) [Dihydrolipoyllysine-residue succinyltransferase] S-succinyldihydrolipoyllysine => Succinyl-CoA + Enzyme N6-(dihydrolipoyl)lysine. Succinyl-CoA + Enzyme N6-(dihydrolipoyl)lysine <=> CoA + [Dihydrolipoyllysine-residue succinyltransferase] S-succinyldihydrolipoyllysine (R02570, EC 2.3.1.61). Catalysed by 2-oxoglutarate dehydrogenase E2 component (dihydrolipoamide succinyltransferase): odhB (E2E30_01210).
6) Enzyme N6-(dihydrolipoyl)lysine => Enzyme N6-(lipoyl)lysine. Enzyme N6-(dihydrolipoyl)lysine + NAD+ <=> Enzyme N6-(lipoyl)lysine + NADH + H+ (R07618, EC 1.8.1.4). Catalysed by dihydrolipoyl dehydrogenase: lpdA (E2E30_01215), lpdA (E2E30_06450).
7) Succinyl-CoA <=> Succinate. ATP + Succinate + CoA <=> ADP + Orthophosphate + Succinyl-CoA (R00405, EC 6.2.1.5). Catalysed by succinyl-CoA synthetase alpha subunit: sucD (E2E30_01200); succinyl-CoA synthetase beta subunit: sucC (E2E30_15150). Alternatively: Succinyl-CoA + Acetate <=> Acetyl-CoA + Succinate (R10343, EC 2.8.3.18). Catalysed by succinyl-CoA:acetate CoA-transferase: E2E30_06325.
8) Succinate <=> Fumarate. Quinone + Succinate <=> Hydroquinone + Fumarate (R02164, EC 1.3.5.1). Catalysed by succinate dehydrogenase flavoprotein subunit: E2E30_01165; succinate dehydrogenase iron-sulfur subunit: E2E30_01185; succinate dehydrogenase cytochrome b subunit: sdhC (E2E30_01155); succinate dehydrogenase membrane anchor subunit: sdhD (E2E30_01160).
9) Fumarate <=> (S)-Malate. (S)-Malate <=> Fumarate + H2O (R01082, EC 4.2.1.2). Catalysed by fumarate hydratase, class I: E2E30_01715; fumarate hydratase, class II: fumC (E2E30_12465).
10) (S)-Malate <=> Oxaloacetate. (S)-Malate + NAD+ <=> Oxaloacetate + NADH + H+ (R00342, EC 1.1.1.37). Catalysed by malate dehydrogenase: mdh (E2E30_01195), E2E30_20015.

[Glycolysis, core module involving three-carbon compounds (module M00002, complete in this genome)]
1) Glycerone phosphate <=> D-Glyceraldehyde 3-phosphate. D-Glyceraldehyde 3-phosphate <=> Glycerone phosphate (R01015, EC 5.3.1.1). Catalysed by triosephosphate isomerase (TIM): E2E30_03310.
2) D-Glyceraldehyde 3-phosphate <=> 3-Phospho-D-glyceroyl phosphate. D-Glyceraldehyde 3-phosphate + Orthophosphate + NAD+ <=> 3-Phospho-D-glyceroyl phosphate + NADH + H+ (R01061, EC 1.2.1.12). Catalysed by glyceraldehyde 3-phosphate dehydrogenase (phosphorylating): gap (E2E30_09950).
3) 3-Phospho-D-glyceroyl phosphate <=> 3-Phospho-D-glycerate. ATP + 3-Phospho-D-glycerate <=> ADP + 3-Phospho-D-glyceroyl phosphate (R01512, EC 2.7.2.3). Catalysed by phosphoglycerate kinase: E2E30_09940.
4) 3-Phospho-D-glycerate <=> 2-Phospho-D-glycerate. 2-Phospho-D-glycerate <=> 3-Phospho-D-glycerate (R01518, EC 5.4.2.11). Catalysed by 2,3-bisphosphoglycerate-dependent phosphoglycerate mutase: gpmA (E2E30_14035).
5) 2-Phospho-D-glycerate <=> Phosphoenolpyruvate. 2-Phospho-D-glycerate <=> Phosphoenolpyruvate + H2O (R00658, EC 4.2.1.11). Catalysed by enolase 1/2/3: E2E30_03460.
6) Phosphoenolpyruvate => Pyruvate. ATP + Pyruvate <=> ADP + Phosphoenolpyruvate (R00200, EC 2.7.1.40). Catalysed by pyruvate kinase: pyk (E2E30_14010).

[Glyoxylate cycle (module M00012, complete in this genome)]
1) Acetyl-CoA + Oxaloacetate <=> Citrate. Reaction R00351 (E2E30_03240), as in step 1 of module M00009.
2) Citrate => cis-Aconitate. Reaction R01325 (acnA), as in step 2 of module M00009.
3) cis-Aconitate => Isocitrate. Reaction R01900 (acnA), as in step 2 of module M00009.
4) Isocitrate => Glyoxylate. Isocitrate <=> Succinate + Glyoxylate (R00479, EC 4.1.3.1). Catalysed by isocitrate/methylisocitrate lyase: E2E30_10400.
5) Acetyl-CoA + Glyoxylate <=> (S)-Malate. (S)-Malate + CoA <=> Acetyl-CoA + H2O + Glyoxylate (R00472, EC 2.3.3.9). Catalysed by malate synthase: E2E30_07890.
6) (S)-Malate <=> Oxaloacetate. Reaction R00342 (mdh, E2E30_20015), as in step 10 of module M00009.

[Entner-Doudoroff pathway, glucose-6P => glyceraldehyde-3P + pyruvate (module M00008, complete in this genome)]
1) beta-D-Glucose 6-phosphate => D-Glucono-1,5-lactone 6-phosphate. Reaction R02736 (zwf), as in step 1 of module M00004.
2) D-Glucono-1,5-lactone 6-phosphate => 6-Phospho-D-gluconate. Reaction R02035 (pgl, E2E30_07635), as in step 2 of module M00004.
3) 6-Phospho-D-gluconate => 2-Dehydro-3-deoxy-6-phospho-D-gluconate. 6-Phospho-D-gluconate <=> 2-Dehydro-3-deoxy-6-phospho-D-gluconate + H2O (R02036, EC 4.2.1.12). Catalysed by phosphogluconate dehydratase: E2E30_05730.
4) 2-Dehydro-3-deoxy-6-phospho-D-gluconate <=> D-Glyceraldehyde 3-phosphate + Pyruvate (R05605, EC 4.1.2.14). Catalysed by 2-dehydro-3-deoxyphosphogluconate aldolase / (4S)-4-hydroxy-2-oxoglutarate aldolase: eda (E2E30_05720).

[Glycine cleavage system (module M00621, complete in this genome)]
1) Glycine + Lipoylprotein <=> [Protein]-S8-aminomethyldihydrolipoyllysine + CO2 (R03425, EC 1.4.4.2). Catalysed by glycine cleavage system P protein (glycine dehydrogenase) subunit 1: E2E30_10735; glycine cleavage system P protein (glycine dehydrogenase) subunit 2: E2E30_10730.
2) [Protein]-S8-aminomethyldihydrolipoyllysine + Tetrahydrofolate <=> Dihydrolipoylprotein + 5,10-Methylenetetrahydrofolate + Ammonia (R04125, EC 2.1.2.10). Catalysed by glycine cleavage system T protein (aminomethyltransferase): gcvT (E2E30_10745).
3) Dihydrolipoylprotein => Lipoylprotein. Dihydrolipoylprotein + NAD+ <=> Lipoylprotein + NADH + H+ (R03815, EC 1.8.1.4). Catalysed by dihydrolipoyl dehydrogenase: lpdA.
4) From the substrate of step 2: Glycine + Tetrahydrofolate => Ammonia + 5,10-Methylenetetrahydrofolate. Glycine + Tetrahydrofolate + NAD+ <=> 5,10-Methylenetetrahydrofolate + Ammonia + CO2 + NADH + H+ (R01221, EC 1.4.1.27). Catalysed by glycine cleavage system P protein (glycine dehydrogenase) subunit 1: E2E30_10735; glycine cleavage system P protein (glycine dehydrogenase) subunit 2: E2E30_10730; dihydrolipoyl dehydrogenase: lpdA; glycine cleavage system T protein (aminomethyltransferase): gcvT; glycine cleavage system H protein: gcvH (E2E30_10740).

[Serine biosynthesis, glycerate-3P => serine (module M00020, complete in this genome)]
1) 3-Phospho-D-glycerate => 3-Phosphonooxypyruvate. 3-Phospho-D-glycerate + NAD+ <=> 3-Phosphonooxypyruvate + NADH + H+ (R01513, EC 1.1.1.95). Catalysed by D-3-phosphoglycerate dehydrogenase / 2-oxoglutarate reductase: E2E30_00635.
2) 3-Phosphonooxypyruvate => O-Phospho-L-serine. O-Phospho-L-serine + 2-Oxoglutarate <=> 3-Phosphonooxypyruvate + L-Glutamate (R04173, EC 2.6.1.52). Catalysed by phosphoserine aminotransferase: E2E30_00640.
3) O-Phospho-L-serine => L-Serine. O-Phospho-L-serine + H2O <=> L-Serine + Orthophosphate (R00582, EC 3.1.3.3). Catalysed by phosphoserine phosphatase: serB (E2E30_07720).

[Propanoyl-CoA metabolism, propanoyl-CoA => succinyl-CoA (module M00741, complete in this genome)]
1) Propanoyl-CoA => (S)-Methylmalonyl-CoA. ATP + Propanoyl-CoA + HCO3- <=> ADP + Orthophosphate + (S)-Methylmalonyl-CoA (R01859, EC 6.4.1.3). Catalysed by propionyl-CoA carboxylase alpha subunit: E2E30_01075; propionyl-CoA carboxylase beta subunit: E2E30_01055.
2) (S)-Methylmalonyl-CoA => (R)-Methylmalonyl-CoA. (R)-Methylmalonyl-CoA <=> (S)-Methylmalonyl-CoA (R02765, EC 5.1.99.1). Catalysed by methylmalonyl-CoA/ethylmalonyl-CoA epimerase: mce (E2E30_18395).
3) (R)-Methylmalonyl-CoA <=> Succinyl-CoA (R00833, EC 5.4.99.2). Catalysed by methylmalonyl-CoA mutase: scpA (E2E30_01060).

[Cysteine biosynthesis, serine => cysteine (module M00021, complete in this genome)]
1) L-Serine => O-Acetyl-L-serine. L-Serine + Acetyl-CoA <=> O-Acetyl-L-serine + CoA (R00586, EC 2.3.1.30). Catalysed by serine O-acetyltransferase: E2E30_08160.
2) O-Acetyl-L-serine + Hydrogen sulfide => L-Cysteine. O-Acetyl-L-serine + Hydrogen sulfide <=> L-Cysteine + Acetate (R00897, EC 2.5.1.47). Catalysed by cysteine synthase: cysK (E2E30_08740), E2E30_11790.

[CAM (Crassulacean acid metabolism), light (module M00169, complete in this genome)]
1) (S)-Malate <=> Pyruvate + CO2. (S)-Malate + NADP+ <=> Pyruvate + CO2 + NADPH + H+ (R00216, EC 1.1.1.40). Catalysed by malate dehydrogenase (oxaloacetate-decarboxylating)(NADP+): E2E30_12595.
2) Pyruvate => Phosphoenolpyruvate. ATP + Pyruvate + Orthophosphate <=> AMP + Phosphoenolpyruvate + Diphosphate (R00206, EC 2.7.9.1). Catalysed by pyruvate, orthophosphate dikinase: E2E30_10825.

[Reductive pentose phosphate cycle (Calvin cycle) (module M00165, partly present)]
1) CO2 + D-Ribulose 1,5-bisphosphate => 3-Phospho-D-glycerate. Reaction R00024. No gene is listed for this step.
2) 3-Phospho-D-glycerate <=> 3-Phospho-D-glyceroyl phosphate. Reaction R01512 (E2E30_09940), as in step 3 of module M00002.
3) 3-Phospho-D-glyceroyl phosphate <=> D-Glyceraldehyde 3-phosphate. Reaction R01061 (gap), as in step 2 of module M00002.
4) D-Glyceraldehyde 3-phosphate <=> Glycerone phosphate. Reaction R01015 (E2E30_03310), as in step 1 of module M00002.
5) D-Glyceraldehyde 3-phosphate + Glycerone phosphate <=> D-Fructose 1,6-bisphosphate. D-Fructose 1,6-bisphosphate <=> Glycerone phosphate + D-Glyceraldehyde 3-phosphate (R01068, EC 4.1.2.13). Catalysed by fructose-bisphosphate aldolase, class I: E2E30_09925.
6) D-Fructose 1,6-bisphosphate => D-Fructose 6-phosphate. D-Fructose 1,6-bisphosphate + H2O <=> D-Fructose 6-phosphate + Orthophosphate (R00762, EC 3.1.3.11). Catalysed by fructose-1,6-bisphosphatase II / sedoheptulose-1,7-bisphosphatase: glpX (E2E30_01420).
7) D-Fructose 6-phosphate + D-Glyceraldehyde 3-phosphate <=> D-Erythrose 4-phosphate + D-Xylulose 5-phosphate. Reaction R01067 (tkt), as in step 8 of module M00004.
8) D-Erythrose 4-phosphate + Glycerone phosphate => Sedoheptulose 1,7-bisphosphate. Sedoheptulose 1,7-bisphosphate <=> Glycerone phosphate + D-Erythrose 4-phosphate (R01829, EC 4.1.2.13). Catalysed by fructose-bisphosphate aldolase, class I: E2E30_09925.
9) From the product of step 7: D-Erythrose 4-phosphate + D-Fructose 6-phosphate <=> Sedoheptulose 7-phosphate + D-Glyceraldehyde 3-phosphate. Reaction R08575 (tal), as in step 7 of module M00004.
10) From the product of step 8: Sedoheptulose 1,7-bisphosphate => Sedoheptulose 7-phosphate. Sedoheptulose 1,7-bisphosphate + H2O <=> Sedoheptulose 7-phosphate + Orthophosphate (R01845, EC 3.1.3.11, 3.1.3.37). Catalysed by fructose-1,6-bisphosphatase II / sedoheptulose-1,7-bisphosphatase: glpX.
11) Sedoheptulose 7-phosphate + D-Glyceraldehyde 3-phosphate <=> D-Ribose 5-phosphate + D-Xylulose 5-phosphate. Reaction R01641 (tkt), as in step 6 of module M00004.
12) D-Ribose 5-phosphate <=> D-Ribulose 5-phosphate. Reaction R01056 (rpiA, rpiB), as in step 5 of module M00004.
13) From the product of step 11: D-Xylulose 5-phosphate <=> D-Ribulose 5-phosphate. Reaction R01529 (E2E30_15695), as in step 4 of module M00004.
14) D-Ribulose 5-phosphate => D-Ribulose 1,5-bisphosphate. Reaction R01523. No gene is listed for this step.

[Ethylmalonyl pathway (module M00373, partly present)]
1) Acetyl-CoA <=> Acetoacetyl-CoA. 2 Acetyl-CoA <=> CoA + Acetoacetyl-CoA (R00238, EC 2.3.1.9). Catalysed by acetyl-CoA C-acetyltransferase: E2E30_00815, E2E30_07935.
2) Acetoacetyl-CoA <=> (R)-3-Hydroxybutanoyl-CoA. (R)-3-Hydroxybutanoyl-CoA + NADP+ <=> Acetoacetyl-CoA + NADPH + H+ (R01977, EC 1.1.1.36). Catalysed by acetoacetyl-CoA reductase: phbB (E2E30_14205).
3) (R)-3-Hydroxybutanoyl-CoA <=> Crotonoyl-CoA. (R)-3-Hydroxybutanoyl-CoA <=> Crotonoyl-CoA + H2O (R03027, EC 4.2.1.55). Catalysed by 3-hydroxybutyryl-CoA dehydratase: E2E30_13080.
4) Crotonoyl-CoA => (2S)-Ethylmalonyl-CoA. Reaction R09291. No gene is listed for this step.
5) (2S)-Ethylmalonyl-CoA <=> (2R)-Ethylmalonyl-CoA (R09979, EC 5.1.99.1). Catalysed by methylmalonyl-CoA/ethylmalonyl-CoA epimerase: mce.
6) (2R)-Ethylmalonyl-CoA => (2S)-Methylsuccinyl-CoA. Reaction R09292. No gene is listed for this step.
7) (2S)-Methylsuccinyl-CoA => 2-Methylfumaryl-CoA. Reaction R09293. No gene is listed for this step.
8) 2-Methylfumaryl-CoA <=> L-erythro-3-Methylmalyl-CoA. Reaction R05076. No gene is listed for this step.
9) L-erythro-3-Methylmalyl-CoA <=> Propanoyl-CoA + Glyoxylate. Reaction R00934. No gene is listed for this step.
10) Glyoxylate <=> L-Malyl-CoA. Reaction R00473. No gene is listed for this step.
11) L-Malyl-CoA => (S)-Malate. Reaction R10612. No gene is listed for this step.
12) From the product of step 9: Propanoyl-CoA => (S)-Methylmalonyl-CoA. Reaction R01859 (E2E30_01075, E2E30_01055), as in step 1 of module M00741.
13) (S)-Methylmalonyl-CoA => (R)-Methylmalonyl-CoA. Reaction R02765 (mce), as in step 2 of module M00741.
14) (R)-Methylmalonyl-CoA => Succinyl-CoA. Reaction R00833 (scpA), as in step 3 of module M00741.

[C4-dicarboxylic acid cycle, phosphoenolpyruvate carboxykinase type (module M00170, partly present)]
1) Phosphoenolpyruvate => Oxaloacetate. Orthophosphate + Oxaloacetate <=> H2O + Phosphoenolpyruvate + CO2 (R00345, EC 4.1.1.31). Catalysed by phosphoenolpyruvate carboxylase: E2E30_17285.
2) Oxaloacetate <=> L-Aspartate. Reaction R00355. No gene is listed for this step.
3) L-Aspartate <=> Oxaloacetate. Reaction R00355. No gene is listed for this step.
4) Oxaloacetate => Phosphoenolpyruvate. ATP + Oxaloacetate <=> ADP + Phosphoenolpyruvate + CO2 (R00341, EC 4.1.1.49). Catalysed by phosphoenolpyruvate carboxykinase (ATP): E2E30_05945.

[Further reactions]
- Acetyl-CoA => Malonyl-CoA. ATP + Acetyl-CoA + HCO3- <=> ADP + Orthophosphate + Malonyl-CoA (R00742, EC 6.4.1.2). Catalysed by acetyl-CoA carboxylase, biotin carboxylase subunit: accC (E2E30_07600); acetyl-CoA carboxylase carboxyl transferase subunit alpha: E2E30_09110; acetyl-CoA carboxylase carboxyl transferase subunit beta: E2E30_08385; acetyl-CoA carboxylase biotin carboxyl carrier protein: accB (E2E30_07595).
- (S)-3-Hydroxybutanoyl-CoA <=> Acetoacetyl-CoA. (S)-3-Hydroxybutanoyl-CoA + NAD+ <=> Acetoacetyl-CoA + NADH + H+ (R01975, EC 1.1.1.35). Catalysed by 3-hydroxyacyl-CoA dehydrogenase: E2E30_10010.
- alpha-D-Glucose => alpha-D-Glucose 6-phosphate. ATP + alpha-D-Glucose <=> ADP + alpha-D-Glucose 6-phosphate (R01786, EC 2.7.1.2). Catalysed by glucokinase: glk (E2E30_05725).
- Hydrogen peroxide => Oxygen. 2 Hydrogen peroxide <=> Oxygen + 2 H2O (R00009, EC 1.11.1.6). Catalysed by catalase: E2E30_02250, E2E30_19320.
- Glycine => L-Serine. 5,10-Methylenetetrahydrofolate + Glycine + H2O <=> Tetrahydrofolate + L-Serine (R00945, EC 2.1.2.1). Catalysed by glycine hydroxymethyltransferase: E2E30_15985.
- Acetate <=> Acetyl phosphate. ATP + Acetate <=> ADP + Acetyl phosphate (R00315, EC 2.7.2.1). Catalysed by acetate kinase: E2E30_06570.
- Acetate => Acetyl-CoA. ATP + Acetate + CoA <=> AMP + Diphosphate + Acetyl-CoA (R00235, EC 6.2.1.1). Catalysed by acetyl-CoA synthetase: acs (E2E30_00355), acs (E2E30_04485).
- Formate + Tetrahydrofolate => 10-Formyltetrahydrofolate. Tetrahydrofolate + Formate + ATP <=> ADP + Orthophosphate + 10-Formyltetrahydrofolate (R00943, EC 6.3.4.3). Catalysed by formate--tetrahydrofolate ligase: E2E30_05895.
- 10-Formyltetrahydrofolate => 5,10-Methenyltetrahydrofolate. 5,10-Methenyltetrahydrofolate + H2O <=> 10-Formyltetrahydrofolate + H+ (R01655, EC 3.5.4.9). Catalysed by methylenetetrahydrofolate dehydrogenase (NADP+) / methenyltetrahydrofolate cyclohydrolase: folD (E2E30_16135).
- 5,10-Methenyltetrahydrofolate => 5,10-Methylenetetrahydrofolate. 5,10-Methylenetetrahydrofolate + NADP+ <=> 5,10-Methenyltetrahydrofolate + NADPH (R01220, EC 1.5.1.5). Catalysed by methylenetetrahydrofolate dehydrogenase (NADP+) / methenyltetrahydrofolate cyclohydrolase: folD.
- 5,10-Methylenetetrahydrofolate => 5-Methyltetrahydrofolate. 5-Methyltetrahydrofolate + NAD+ <=> 5,10-Methylenetetrahydrofolate + NADH + H+ (R07168, EC 1.5.1.54). Catalysed by methylenetetrahydrofolate reductase (NADH): E2E30_05510, metF (E2E30_10370).
- 3-Oxopropanoate => Acetyl-CoA. 3-Oxopropanoate + CoA + NAD+ <=> Acetyl-CoA + CO2 + NADH + H+ (R00705, EC 1.2.1.18, 1.2.1.27). Catalysed by malonate-semialdehyde dehydrogenase (acetylating) / methylmalonate-semialdehyde dehydrogenase: E2E30_02440, E2E30_13035.
- 3-Oxopropanoate => Acetyl-CoA. 3-Oxopropanoate + CoA + NADP+ <=> Acetyl-CoA + CO2 + NADPH + H+ (R00706, EC 1.2.1.18). Catalysed by malonate-semialdehyde dehydrogenase (acetylating) / methylmalonate-semialdehyde dehydrogenase: E2E30_02440, E2E30_13035.
- 2-Dehydro-3-deoxy-D-gluconate => 2-Dehydro-3-deoxy-6-phospho-D-gluconate. ATP + 2-Dehydro-3-deoxy-D-gluconate <=> ADP + 2-Dehydro-3-deoxy-6-phospho-D-gluconate (R01541, EC 2.7.1.45). Catalysed by 2-dehydro-3-deoxygluconokinase: E2E30_16470.
- D-Ribose 5-phosphate <=> 5-Phospho-alpha-D-ribose 1-diphosphate. ATP + D-Ribose 5-phosphate <=> AMP + 5-Phospho-alpha-D-ribose 1-diphosphate (R01049, EC 2.7.6.1). Catalysed by ribose-phosphate pyrophosphokinase: E2E30_15135.
- (Z)-But-2-ene-1,2,3-tricarboxylate <=> (2S,3R)-3-Hydroxybutane-1,2,3-tricarboxylate. (2S,3R)-3-Hydroxybutane-1,2,3-tricarboxylate <=> (Z)-But-2-ene-1,2,3-tricarboxylate + H2O (R04425, EC 4.2.1.99). Catalysed by aconitate hydratase A / 2-methylisocitrate dehydratase: acnA.
- Pyruvate => Acetyl-CoA. Pyruvate + CoA + NAD+ <=> Acetyl-CoA + CO2 + NADH + H+ (R00209, EC 1.2.1.104). Catalysed by pyruvate dehydrogenase E1 component subunit alpha: pdhA (E2E30_08730); pyruvate dehydrogenase E1 component subunit beta: E2E30_08725; pyruvate dehydrogenase E1 component: E2E30_02290; dihydrolipoyl dehydrogenase: lpdA; pyruvate dehydrogenase E2 component (dihydrolipoyllysine-residue acetyltransferase): E2E30_06465.
- (S)-3-Hydroxybutanoyl-CoA <=> Acetoacetyl-CoA. (S)-3-Hydroxybutanoyl-CoA + NADP+ <=> Acetoacetyl-CoA + NADPH + H+ (R01976, EC 1.1.1.157). Catalysed by 3-hydroxybutyryl-CoA dehydrogenase: E2E30_17325.
- 2-Oxoglutarate => Succinyl-CoA. 2-Oxoglutarate + CoA + NAD+ <=> Succinyl-CoA + CO2 + NADH + H+ (R08549, EC 1.2.1.105). Catalysed by 2-oxoglutarate dehydrogenase E1 component: E2E30_01205; dihydrolipoyl dehydrogenase: lpdA; 2-oxoglutarate dehydrogenase E2 component (dihydrolipoamide succinyltransferase): odhB.
- alpha-D-Glucose 6-phosphate <=> beta-D-Fructose 6-phosphate (R02740, EC 5.3.1.9). Catalysed by glucose-6-phosphate isomerase: E2E30_12655.
- L-Serine => Ammonia + Pyruvate. L-Serine <=> Pyruvate + Ammonia (R00220, EC 4.3.1.19). Catalysed by threonine dehydratase: E2E30_03830, E2E30_10315.
- Formaldehyde => Formate. S-Formylglutathione + H2O <=> Formate + Glutathione (R00527, EC 3.1.2.12). Catalysed by S-formylglutathione hydrolase: fghA (E2E30_02870), fghA (E2E30_19010), fghA (E2E30_19350).
- Formaldehyde => Formate. Formaldehyde + NAD+ + H2O <=> Formate + NADH + H+ (R00604, EC 1.2.1.46). Catalysed by glutathione-independent formaldehyde dehydrogenase: E2E30_18995, E2E30_19370.
- Formaldehyde => Formate. S-(Hydroxymethyl)glutathione + NAD+ <=> S-Formylglutathione + NADH + H+ (R06983, EC 1.1.1.284). Catalysed by S-(hydroxymethyl)glutathione dehydrogenase / alcohol dehydrogenase: E2E30_06390, E2E30_10050, E2E30_19000, E2E30_19360.
- Links beta-D-Glucose and D-Glucono-1,5-lactone. beta-D-Glucose + NAD+ <=> D-Glucono-1,5-lactone + NADH + H+ (R01520, EC 1.1.1.47). Catalysed by glucose 1-dehydrogenase: E2E30_12890.
- D-Glucono-1,5-lactone => D-Gluconic acid. D-Glucono-1,5-lactone + H2O <=> D-Gluconic acid (R01519, EC 3.1.1.17). Catalysed by gluconolactonase: E2E30_04685, E2E30_07500.
- Links beta-D-Glucose and D-Glucono-1,5-lactone. beta-D-Glucose + NADP+ <=> D-Glucono-1,5-lactone + NADPH + H+ (R01521, EC 1.1.1.47). Catalysed by glucose 1-dehydrogenase: E2E30_12890.

[Modules complete in this genome]
- Serine biosynthesis, glycerate-3P => serine (M00020)
- Cysteine biosynthesis, serine => cysteine (M00021)
- Citrate cycle, first carbon oxidation, oxaloacetate => 2-oxoglutarate (M00010)
- Citrate cycle, second carbon oxidation, 2-oxoglutarate => oxaloacetate (M00011)
- Glyoxylate cycle (M00012)
- Glycolysis, core module involving three-carbon compounds (M00002)
- Pentose phosphate pathway (Pentose phosphate cycle) (M00004)
- PRPP biosynthesis, ribose-5P => PRPP (M00005)
- Pentose phosphate pathway, oxidative phase, glucose-6P => ribulose-5P (M00006)
- Pentose phosphate pathway, non-oxidative phase, fructose-6P => ribose-5P (M00007)
- Entner-Doudoroff pathway, glucose-6P => glyceraldehyde-3P + pyruvate (M00008)
- Citrate cycle (TCA cycle, Krebs cycle) (M00009)
- Propanoyl-CoA metabolism, propanoyl-CoA => succinyl-CoA (M00741)
- Glycine cleavage system (M00621)
- CAM (Crassulacean acid metabolism), dark (M00168)
- Pyruvate oxidation, pyruvate => acetyl-CoA (M00307)
- CAM (Crassulacean acid metabolism), light (M00169)
